Tyrosine, Tryptophan, and Phenylalanine Metabolism in an organism or community that the file does not name
Subsystem of YT_bin_6_pep (JianfengLiu1/Biohydrogen_GEMs_iMeta), a genome-scale metabolic model of an organism or community that the file does not name. It holds 20 reactions and 16 genes.
The model file names no subsystems; reactions are grouped by the subsystem or pathway that their identifiers have in BiGG, VMH, KEGG or MetaCyc, so a group may be only a fragment of its pathway.

reaction | equation | compartment | EC | gene rule | PMID
3-deoxy-D-arabino-heptulosonate 7-phosphate synthetase | D-Erythrose 4-phosphate + H2O + Phosphoenolpyruvate -> 2-Dehydro-3-deoxy-D-arabino-heptonate 7-phosphate + Phosphate | cytosol | 2.5.1.54 | YT_bin_6_GM001129 or YT_bin_6_GM001137 | -
3-dehydroquinate synthase | 2-Dehydro-3-deoxy-D-arabino-heptonate 7-phosphate -> 3-Dehydroquinate + Phosphate | cytosol | 4.2.3.4 | YT_bin_6_GM001138 | -
3-dehydroquinate dehydratase, irreversible | 3-Dehydroquinate -> 3-Dehydroshikimate + H2O | cytosol | 4.2.1.10 | YT_bin_6_GM001110 | -
Shikimate dehydrogenase | 3-Dehydroshikimate + H+ + NADPH <-> NADP+ + Shikimate | cytosol | 1.1.1.25, 1.1.1.282 | YT_bin_6_GM001136 | -
Shikimate kinase | ATP + Shikimate -> ADP + H+ + Shikimate 5-phosphate | cytosol | 2.7.1.71 | YT_bin_6_GM000376 | -
3-phosphoshikimate 1-carboxyvinyltransferase | Phosphoenolpyruvate + Shikimate 5-phosphate <-> 5-O-(1-Carboxyvinyl)-3-phosphoshikimate + Phosphate | cytosol | 2.5.1.19 | YT_bin_6_GM001139 | -
Chorismate synthase | 5-O-(1-Carboxyvinyl)-3-phosphoshikimate -> Chorismate + Phosphate | cytosol | 4.2.3.5 | YT_bin_6_GM001140 | -
Anthranilate synthase | Chorismate + L-Glutamine -> Anthranilate + L-Glutamate + H+ + Pyruvate | cytosol | 4.1.3.27 | YT_bin_6_GM000014 | -
Anthranilate phosphoribosyltransferase | Anthranilate + 5-Phospho-alpha-D-ribose 1-diphosphate -> Diphosphate + N-(5-Phospho-D-ribosyl)anthranilate | cytosol | 2.4.2.18 | YT_bin_6_GM000014 | -
Phosphoribosylanthranilate isomerase (irreversible) | N-(5-Phospho-D-ribosyl)anthranilate -> 1-(2-Carboxyphenylamino)-1-deoxy-D-ribulose 5-phosphate | cytosol | 5.3.1.24 | - | -
Indole-3-glycerol-phosphate synthase | 1-(2-Carboxyphenylamino)-1-deoxy-D-ribulose 5-phosphate + H+ -> C'-(3-Indolyl)-glycerol 3-phosphate + CO2 + H2O | cytosol | 4.1.1.48 | YT_bin_6_GM000014 | -
Tryptophan synthase (indoleglycerol phosphate) | C'-(3-Indolyl)-glycerol 3-phosphate + L-Serine -> Glyceraldehyde 3-phosphate + H2O + L-Tryptophan | cytosol | 4.2.1.20 | YT_bin_6_GM000034 | -
Tryptophanase (L-tryptophan) | H2O + L-Tryptophan <-> Indole + Ammonium + Pyruvate | cytosol | 4.1.99.1 | - | -
Tryptophan synthase (indoleglycerol phosphate) | C'-(3-Indolyl)-glycerol 3-phosphate -> Glyceraldehyde 3-phosphate + Indole | cytosol | 4.1.2.8, 4.2.1.20 | YT_bin_6_GM000034 | -
Phenylalanine transaminase | 2-Oxoglutarate + L-Phenylalanine <-> L-Glutamate + Phenylpyruvate | cytosol | 2.6.1.1, 2.6.1.5, 2.6.1.57, 2.6.1.9 | YT_bin_6_GM000277 or YT_bin_6_GM000366 or YT_bin_6_GM000369 or YT_bin_6_GM001004 | -
Tyrosine transaminase | 2-Oxoglutarate + L-Tyrosine <-> 3-(4-Hydroxyphenyl)pyruvate + L-Glutamate | cytosol | 2.6.1.1, 2.6.1.5, 2.6.1.57, 2.6.1.9 | YT_bin_6_GM000277 or YT_bin_6_GM000366 or YT_bin_6_GM000369 or YT_bin_6_GM001004 | -
Tyrosine transaminase  irreversible | 3-(4-Hydroxyphenyl)pyruvate + L-Glutamate -> 2-Oxoglutarate + L-Tyrosine | cytosol | 2.6.1.1, 2.6.1.5, 2.6.1.57, 2.6.1.9 | YT_bin_6_GM000366 | -
Chorismate mutase | Chorismate -> Prephenate | cytosol | 5.4.99.5 | YT_bin_6_GM001137 or YT_bin_6_GM001141 | -
Prephenate dehydrogenase | NAD+ + Prephenate -> 3-(4-Hydroxyphenyl)pyruvate + CO2 + NADH | cytosol | 1.3.1.12 | YT_bin_6_GM001135 | -
Prephenate dehydratase | H+ + Prephenate -> CO2 + H2O + Phenylpyruvate | cytosol | 4.2.1.51, 4.2.1.91 | YT_bin_6_GM001141 | -